Biosynthesis of amino acids - Olsenella uli
KEGG pathway ols01230
Organism: Olsenella uli (Prokaryotes > Bacteria > Actinomycetota > Olsenella)
The steps and any description are KEGG's general ones. This genome's genes are matched to them by orthology.
Class: Pathway map

This map presents a modular architecture of the biosynthesis pathways of twenty amino acids, which may be viewed as consisting of the core part and its extensions. The core part is the KEGG module for conversion of three-carbon compounds from glyceraldehyde-3P to pyruvate, together with the pathways around serine and glycine. This KEGG module is the most conserved one in the KEGG MODULE database and is found in almost all the completely sequenced genomes. The extensions are the pathways containing the reaction modules RM001, RM033, RM032, and RM002 for biosynthesis of branched-chain amino acids (left) and basic amino acids (bottom), and the pathways for biosynthesis of histidine and aromatic amino acids (top right). It is interesting to note that the so-called essential amino acids that cannot be synthesized in human and other organisms generally appear in these extensions. Furthermore, the bottom extension of basic amino acids appears to be most divergent containing multiple pathways for lysine biosynthesis and multiple gene sets for arginine biosynthesis.

## Glycolysis, core module involving three-carbon compounds (module M00002, complete in this genome)
1) Glycerone phosphate <=> D-Glyceraldehyde 3-phosphate. D-Glyceraldehyde 3-phosphate <=> Glycerone phosphate (R01015, EC 5.3.1.1). Catalysed by triosephosphate isomerase (TIM): Olsu_0106, Olsu_1268.
2) D-Glyceraldehyde 3-phosphate <=> 3-Phospho-D-glyceroyl phosphate. D-Glyceraldehyde 3-phosphate + Orthophosphate + NAD+ <=> 3-Phospho-D-glyceroyl phosphate + NADH + H+ (R01061, EC 1.2.1.12). Catalysed by glyceraldehyde 3-phosphate dehydrogenase (phosphorylating): Olsu_1270.
3) 3-Phospho-D-glyceroyl phosphate <=> 3-Phospho-D-glycerate. ATP + 3-Phospho-D-glycerate <=> ADP + 3-Phospho-D-glyceroyl phosphate (R01512, EC 2.7.2.3). Catalysed by phosphoglycerate kinase: Olsu_1269.
4) 3-Phospho-D-glycerate <=> 2-Phospho-D-glycerate. 2-Phospho-D-glycerate <=> 3-Phospho-D-glycerate (R01518, EC 5.4.2.11). Catalysed by 2,3-bisphosphoglycerate-dependent phosphoglycerate mutase: Olsu_0244.
5) 2-Phospho-D-glycerate <=> Phosphoenolpyruvate. 2-Phospho-D-glycerate <=> Phosphoenolpyruvate + H2O (R00658, EC 4.2.1.11). Catalysed by enolase 1/2/3: Olsu_0361.
6) Phosphoenolpyruvate => Pyruvate. ATP + Pyruvate <=> ADP + Phosphoenolpyruvate (R00200, EC 2.7.1.40). Catalysed by pyruvate kinase: Olsu_0549.

## Threonine biosynthesis, aspartate => homoserine => threonine (module M00018, complete in this genome)
1) L-Aspartate => 4-Phospho-L-aspartate. ATP + L-Aspartate <=> ADP + 4-Phospho-L-aspartate (R00480, EC 2.7.2.4). Catalysed by aspartate kinase: Olsu_0763.
2) 4-Phospho-L-aspartate => L-Aspartate 4-semialdehyde. L-Aspartate 4-semialdehyde + Orthophosphate + NADP+ <=> 4-Phospho-L-aspartate + NADPH + H+ (R02291, EC 1.2.1.11). Catalysed by aspartate-semialdehyde dehydrogenase: Olsu_0764.
3) L-Aspartate 4-semialdehyde => L-Homoserine. L-Homoserine + NAD+ <=> L-Aspartate 4-semialdehyde + NADH + H+ (R01773, EC 1.1.1.3). Catalysed by homoserine dehydrogenase: Olsu_0762. Alternatively: L-Homoserine + NADP+ <=> L-Aspartate 4-semialdehyde + NADPH + H+ (R01775, EC 1.1.1.3). Catalysed by homoserine dehydrogenase: Olsu_0762.
4) L-Homoserine => O-Phospho-L-homoserine. ATP + L-Homoserine <=> ADP + O-Phospho-L-homoserine (R01771, EC 2.7.1.39). Catalysed by homoserine kinase: Olsu_0760.
5) O-Phospho-L-homoserine => L-Threonine. O-Phospho-L-homoserine + H2O <=> L-Threonine + Orthophosphate (R01466, EC 4.2.3.1). Catalysed by threonine synthase: Olsu_0761.

## Pentose phosphate pathway, non-oxidative phase, fructose-6P => ribose-5P (module M00007, complete in this genome)
1) D-Fructose 6-phosphate + D-Glyceraldehyde 3-phosphate <=> D-Erythrose 4-phosphate + D-Xylulose 5-phosphate (R01067, EC 2.2.1.1). Catalysed by transketolase: Olsu_0057, Olsu_0058.
2) D-Erythrose 4-phosphate + D-Fructose 6-phosphate <=> Sedoheptulose 7-phosphate + D-Glyceraldehyde 3-phosphate. Sedoheptulose 7-phosphate + D-Glyceraldehyde 3-phosphate <=> D-Erythrose 4-phosphate + D-Fructose 6-phosphate (R08575, EC 2.2.1.2). Catalysed by transaldolase: Olsu_0148.
3) Sedoheptulose 7-phosphate + D-Glyceraldehyde 3-phosphate <=> D-Ribose 5-phosphate + D-Xylulose 5-phosphate (R01641, EC 2.2.1.1). Catalysed by transketolase: Olsu_0057, Olsu_0058.
4) D-Xylulose 5-phosphate <=> D-Ribulose 5-phosphate. D-Ribulose 5-phosphate <=> D-Xylulose 5-phosphate (R01529, EC 5.1.3.1). Catalysed by ribulose-phosphate 3-epimerase: Olsu_0921.
5) D-Ribulose 5-phosphate <=> D-Ribose 5-phosphate. D-Ribose 5-phosphate <=> D-Ribulose 5-phosphate (R01056, EC 5.3.1.6). Catalysed by ribose 5-phosphate isomerase B: Olsu_0122.

## Citrate cycle, first carbon oxidation, oxaloacetate => 2-oxoglutarate (module M00010, complete in this genome)
1) Oxaloacetate + Acetyl-CoA => Citrate. Citrate + CoA <=> Acetyl-CoA + H2O + Oxaloacetate (R00351, EC 2.3.3.1, 2.3.3.5). Catalysed by citrate synthase: Olsu_0573.
2) Citrate => Isocitrate. Citrate <=> cis-Aconitate + H2O (R01325, EC 4.2.1.3). Catalysed by aconitate hydratase: Olsu_0853. Then: Isocitrate <=> cis-Aconitate + H2O (R01900, EC 4.2.1.3). Catalysed by aconitate hydratase: Olsu_0853. Alternatively: Citrate <=> Isocitrate (R01324, EC 4.2.1.3). Catalysed by aconitate hydratase: Olsu_0853.
3) Isocitrate => 2-Oxoglutarate. Isocitrate + NADP+ <=> Oxalosuccinate + NADPH + H+ (R01899, EC 1.1.1.42). Catalysed by isocitrate dehydrogenase: Olsu_0358. Then: Oxalosuccinate <=> 2-Oxoglutarate + CO2 (R00268, EC 1.1.1.42). Catalysed by isocitrate dehydrogenase: Olsu_0358. Alternatively: Isocitrate + NADP+ <=> 2-Oxoglutarate + CO2 + NADPH + H+ (R00267, EC 1.1.1.42). Catalysed by isocitrate dehydrogenase: Olsu_0358.

## Proline biosynthesis, glutamate => proline (module M00015, complete in this genome)
1) L-Glutamate => L-Glutamyl 5-phosphate. ATP + L-Glutamate <=> ADP + L-Glutamyl 5-phosphate (R00239, EC 2.7.2.11). Catalysed by glutamate 5-kinase: Olsu_0868.
2) L-Glutamyl 5-phosphate => L-Glutamate 5-semialdehyde. L-Glutamate 5-semialdehyde + Orthophosphate + NADP+ <=> L-Glutamyl 5-phosphate + NADPH + H+ (R03313, EC 1.2.1.41). Catalysed by glutamate-5-semialdehyde dehydrogenase: Olsu_0368.
3) L-Glutamate 5-semialdehyde => (S)-1-Pyrroline-5-carboxylate. L-Glutamate 5-semialdehyde <=> (S)-1-Pyrroline-5-carboxylate + H2O (R03314). Non-enzymatic.
4) (S)-1-Pyrroline-5-carboxylate => L-Proline. L-Proline + NADP+ <=> (S)-1-Pyrroline-5-carboxylate + NADPH + H+ (R01251, EC 1.5.1.2). Catalysed by pyrroline-5-carboxylate reductase: Olsu_1090.

## Arginine biosynthesis, ornithine => arginine (module M00844, complete in this genome)
1) Carbamoyl phosphate + L-Ornithine => L-Citrulline. Carbamoyl phosphate + L-Ornithine <=> Orthophosphate + L-Citrulline (R01398, EC 2.1.3.3). Catalysed by ornithine carbamoyltransferase: Olsu_0837.
2) L-Citrulline + L-Aspartate => N-(L-Arginino)succinate. ATP + L-Citrulline + L-Aspartate <=> AMP + Diphosphate + N-(L-Arginino)succinate (R01954, EC 6.3.4.5). Catalysed by argininosuccinate synthase: Olsu_1767.
3) N-(L-Arginino)succinate => L-Arginine + Fumarate. N-(L-Arginino)succinate <=> Fumarate + L-Arginine (R01086, EC 4.3.2.1). Catalysed by argininosuccinate lyase: Olsu_1766.

## Cysteine biosynthesis, serine => cysteine (module M00021, complete in this genome)
1) L-Serine => O-Acetyl-L-serine. L-Serine + Acetyl-CoA <=> O-Acetyl-L-serine + CoA (R00586, EC 2.3.1.30). Catalysed by serine O-acetyltransferase: Olsu_1176.
2) O-Acetyl-L-serine + Hydrogen sulfide => L-Cysteine. O-Acetyl-L-serine + Hydrogen sulfide <=> L-Cysteine + Acetate (R00897, EC 2.5.1.47). Catalysed by cysteine synthase: Olsu_1177.

## Methionine biosynthesis, aspartate => homoserine => methionine (module M00017, partly present)
1) L-Aspartate => 4-Phospho-L-aspartate. Reaction R00480 (Olsu_0763), as in step 1 of module M00018.
2) 4-Phospho-L-aspartate => L-Aspartate 4-semialdehyde. Reaction R02291 (Olsu_0764), as in step 2 of module M00018.
3) L-Aspartate 4-semialdehyde => L-Homoserine. Reaction R01773 (Olsu_0762), as in step 3 of module M00018. Alternatively: Reaction R01775 (Olsu_0762), as in step 3 of module M00018.
4) L-Homoserine => O-Succinyl-L-homoserine. Succinyl-CoA + L-Homoserine <=> CoA + O-Succinyl-L-homoserine (R01777, EC 2.3.1.46). Catalysed by homoserine O-succinyltransferase/O-acetyltransferase: Olsu_0075.
5) O-Succinyl-L-homoserine => L-Cystathionine. O-Succinyl-L-homoserine + L-Cysteine <=> L-Cystathionine + Succinate (R03260, EC 2.5.1.48). Catalysed by cystathionine gamma-synthase: Olsu_0801.
6) From the product of step 3: L-Homoserine => O-Phospho-L-homoserine. Reaction R01771 (Olsu_0760), as in step 4 of module M00018.
7) O-Phospho-L-homoserine => L-Cystathionine. Reaction R13363. No gene is listed for this step.
8) L-Cystathionine => L-Homocysteine. L-Cystathionine + H2O <=> L-Homocysteine + Ammonia + Pyruvate (R01286, EC 4.4.1.13). Catalysed by cysteine-S-conjugate beta-lyase: Olsu_0938.
9) L-Homocysteine => L-Methionine. Reaction R00946 or R04405. No gene is listed for this step.

## Histidine biosynthesis, PRPP => histidine (module M00026, partly present)
1) 5-Phospho-alpha-D-ribose 1-diphosphate => 1-(5-Phospho-D-ribosyl)-ATP. 1-(5-Phospho-D-ribosyl)-ATP + Diphosphate <=> ATP + 5-Phospho-alpha-D-ribose 1-diphosphate (R01071, EC 2.4.2.17). Catalysed by ATP phosphoribosyltransferase: Olsu_1301.
2) 1-(5-Phospho-D-ribosyl)-ATP => Phosphoribosyl-AMP. Reaction R04035. No gene is listed for this step.
3) Phosphoribosyl-AMP => 5-(5-Phospho-D-ribosylaminoformimino)-1-(5-phosphoribosyl)-imidazole-4-carboxamide. Phosphoribosyl-AMP + H2O <=> 5-(5-Phospho-D-ribosylaminoformimino)-1-(5-phosphoribosyl)-imidazole-4-carboxamide (R04037, EC 3.5.4.19). Catalysed by phosphoribosyl-AMP cyclohydrolase: Olsu_1292.
4) 5-(5-Phospho-D-ribosylaminoformimino)-1-(5-phosphoribosyl)-imidazole-4-carboxamide <=> N-(5'-Phospho-D-1'-ribulosylformimino)-5-amino-1-(5''-phospho-D-ribosyl)-4-imidazolecarboxamide (R04640, EC 5.3.1.16). Catalysed by phosphoribosylformimino-5-aminoimidazole carboxamide ribotide isomerase: Olsu_1296.
5) N-(5'-Phospho-D-1'-ribulosylformimino)-5-amino-1-(5''-phospho-D-ribosyl)-4-imidazolecarboxamide => D-erythro-1-(Imidazol-4-yl)glycerol 3-phosphate. N-(5'-Phospho-D-1'-ribulosylformimino)-5-amino-1-(5''-phospho-D-ribosyl)-4-imidazolecarboxamide + L-Glutamine <=> D-erythro-1-(Imidazol-4-yl)glycerol 3-phosphate + 1-(5'-Phosphoribosyl)-5-amino-4-imidazolecarboxamide + L-Glutamate (R04558, EC 4.3.2.10). Catalysed by imidazole glycerol-phosphate synthase subunit HisF: Olsu_1295; imidazole glycerol-phosphate synthase subunit HisH: Olsu_1297.
6) D-erythro-1-(Imidazol-4-yl)glycerol 3-phosphate => 3-(Imidazol-4-yl)-2-oxopropyl phosphate. D-erythro-1-(Imidazol-4-yl)glycerol 3-phosphate <=> 3-(Imidazol-4-yl)-2-oxopropyl phosphate + H2O (R03457, EC 4.2.1.19). Catalysed by imidazoleglycerol-phosphate dehydratase: Olsu_1298.
7) 3-(Imidazol-4-yl)-2-oxopropyl phosphate => L-Histidinol phosphate. L-Histidinol phosphate + 2-Oxoglutarate <=> 3-(Imidazol-4-yl)-2-oxopropyl phosphate + L-Glutamate (R03243, EC 2.6.1.9). Catalysed by histidinol-phosphate aminotransferase: Olsu_1299.
8) L-Histidinol phosphate => L-Histidinol. L-Histidinol phosphate + H2O <=> L-Histidinol + Orthophosphate (R03013, EC 3.1.3.15). Catalysed by histidinol-phosphatase (PHP family): Olsu_1392.
9) L-Histidinol => L-Histidinal. L-Histidinol + NAD+ <=> L-Histidinal + NADH + H+ (R03012, EC 1.1.1.23). Catalysed by histidinol dehydrogenase: Olsu_1300.
10) L-Histidinal => L-Histidine. L-Histidinal + H2O + NAD+ <=> L-Histidine + NADH + H+ (R01163, EC 1.1.1.23). Catalysed by histidinol dehydrogenase: Olsu_1300.

## Shikimate pathway, phosphoenolpyruvate + erythrose-4P => chorismate (module M00022, partly present)
1) Phosphoenolpyruvate + D-Erythrose 4-phosphate => 2-Dehydro-3-deoxy-D-arabino-heptonate 7-phosphate. Phosphoenolpyruvate + D-Erythrose 4-phosphate + H2O <=> 2-Dehydro-3-deoxy-D-arabino-heptonate 7-phosphate + Orthophosphate (R01826, EC 2.5.1.54). Catalysed by 3-deoxy-7-phosphoheptulonate synthase: Olsu_1151; 3-deoxy-7-phosphoheptulonate synthase: Olsu_0851.
2) 2-Dehydro-3-deoxy-D-arabino-heptonate 7-phosphate => 3-Dehydroquinate. 2-Dehydro-3-deoxy-D-arabino-heptonate 7-phosphate <=> 3-Dehydroquinate + Orthophosphate (R03083, EC 4.2.3.4). Catalysed by 3-dehydroquinate synthase: Olsu_0849.
3) 3-Dehydroquinate => 3-Dehydroshikimate. 3-Dehydroquinate <=> 3-Dehydroshikimate + H2O (R03084, EC 4.2.1.10). Catalysed by 3-dehydroquinate dehydratase II: Olsu_0844.
4) 3-Dehydroshikimate => Shikimate. Reaction R02413. No gene is listed for this step.
5) Shikimate => Shikimate 3-phosphate. ATP + Shikimate <=> ADP + Shikimate 3-phosphate (R02412, EC 2.7.1.71). Catalysed by shikimate kinase: Olsu_1123.
6) Shikimate 3-phosphate => 5-O-(1-Carboxyvinyl)-3-phosphoshikimate. Phosphoenolpyruvate + Shikimate 3-phosphate <=> Orthophosphate + 5-O-(1-Carboxyvinyl)-3-phosphoshikimate (R03460, EC 2.5.1.19). Catalysed by 3-phosphoshikimate 1-carboxyvinyltransferase: Olsu_0848.
7) 5-O-(1-Carboxyvinyl)-3-phosphoshikimate => Chorismate. 5-O-(1-Carboxyvinyl)-3-phosphoshikimate <=> Chorismate + Orthophosphate (R01714, EC 4.2.3.5). Catalysed by chorismate synthase: Olsu_0847.

## Lysine biosynthesis, DAP dehydrogenase pathway, aspartate => lysine (module M00526, partly present)
1) L-Aspartate => 4-Phospho-L-aspartate. Reaction R00480 (Olsu_0763), as in step 1 of module M00018.
2) 4-Phospho-L-aspartate => L-Aspartate 4-semialdehyde. Reaction R02291 (Olsu_0764), as in step 2 of module M00018.
3) L-Aspartate 4-semialdehyde => (2S,4S)-4-Hydroxy-2,3,4,5-tetrahydrodipicolinate. L-Aspartate 4-semialdehyde + Pyruvate <=> (2S,4S)-4-Hydroxy-2,3,4,5-tetrahydrodipicolinate + H2O (R10147, EC 4.3.3.7). Catalysed by 4-hydroxy-tetrahydrodipicolinate synthase: Olsu_1282, Olsu_1408.
4) (2S,4S)-4-Hydroxy-2,3,4,5-tetrahydrodipicolinate => 2,3,4,5-Tetrahydrodipicolinate. Reaction R04198 or R04199. No gene is listed for this step.
5) 2,3,4,5-Tetrahydrodipicolinate => L-2-Amino-6-oxoheptanedioate. L-2-Amino-6-oxoheptanedioate <=> 2,3,4,5-Tetrahydrodipicolinate + H2O (R04336). Non-enzymatic.
6) L-2-Amino-6-oxoheptanedioate => meso-2,6-Diaminoheptanedioate. Reaction R02755. No gene is listed for this step.
7) meso-2,6-Diaminoheptanedioate => L-Lysine. meso-2,6-Diaminoheptanedioate <=> L-Lysine + CO2 (R00451, EC 4.1.1.20). Catalysed by diaminopimelate decarboxylase: Olsu_0510.

## Tyrosine biosynthesis, chorismate => HPP => tyrosine (module M00025, partly present)
1) Chorismate <=> Prephenate (R01715, EC 5.4.99.5). Catalysed by chorismate mutase / prephenate dehydratase: Olsu_0846.
2) Prephenate => 3-(4-Hydroxyphenyl)pyruvate. Prephenate + NAD+ <=> 3-(4-Hydroxyphenyl)pyruvate + CO2 + NADH + H+ (R01728, EC 1.3.1.12). Catalysed by prephenate dehydrogenase: Olsu_0850.
3) 3-(4-Hydroxyphenyl)pyruvate => L-Tyrosine. L-Tyrosine + 2-Oxoglutarate <=> 3-(4-Hydroxyphenyl)pyruvate + L-Glutamate (R00734, EC 2.6.1.1, 2.6.1.9). Catalysed by histidinol-phosphate aminotransferase: Olsu_1299; aspartate aminotransferase: Olsu_0095.

## Isoleucine biosynthesis, pyruvate => 2-oxobutanoate (module M00535, partly present)
1) Pyruvate => (R)-2-Methylmalate. Reaction R07399. No gene is listed for this step.
2) (R)-2-Methylmalate => 2-Methylmaleate. (R)-2-Methylmalate <=> 2-Methylmaleate + H2O (R03896, EC 4.2.1.35). Catalysed by 3-isopropylmalate/(R)-2-methylmalate dehydratase large subunit: Olsu_1544; 3-isopropylmalate/(R)-2-methylmalate dehydratase small subunit: Olsu_1543.
3) 2-Methylmaleate => D-erythro-3-Methylmalate. 2-Methylmaleate + H2O <=> D-erythro-3-Methylmalate (R03898, EC 4.2.1.35). Catalysed by 3-isopropylmalate/(R)-2-methylmalate dehydratase large subunit: Olsu_1544; 3-isopropylmalate/(R)-2-methylmalate dehydratase small subunit: Olsu_1543.
4) D-erythro-3-Methylmalate => 2-Oxobutanoate. 2-Oxobutanoate + CO2 + NADH + H+ <=> D-erythro-3-Methylmalate + NAD+ (R00994, EC 1.1.1.85). Catalysed by 3-isopropylmalate dehydrogenase: Olsu_1542.

## Cysteine biosynthesis, methionine => cysteine (module M00609, partly present)
1) L-Methionine => S-Adenosyl-L-methionine. Orthophosphate + Diphosphate + S-Adenosyl-L-methionine <=> ATP + L-Methionine + H2O (R00177, EC 2.5.1.6). Catalysed by S-adenosylmethionine synthetase: Olsu_1074.
2) S-Adenosyl-L-methionine => S-Adenosyl-L-homocysteine. Reaction R10404. No gene is listed for this step.
3) S-Adenosyl-L-homocysteine => S-Ribosyl-L-homocysteine. S-Adenosyl-L-homocysteine + H2O <=> S-Ribosyl-L-homocysteine + Adenine (R00194, EC 3.2.2.9). Catalysed by adenosylhomocysteine nucleosidase: Olsu_1463.
4) S-Ribosyl-L-homocysteine => L-Homocysteine. S-Ribosyl-L-homocysteine <=> (S)-4,5-Dihydroxypentane-2,3-dione + L-Homocysteine (R01291, EC 4.4.1.21). Catalysed by S-ribosylhomocysteine lyase: Olsu_1458.
5) L-Homocysteine => L-Cystathionine. Reaction R10305. No gene is listed for this step.
6) L-Cystathionine => L-Cysteine. Reaction R01001. No gene is listed for this step.

## Serine biosynthesis, glycerate-3P => serine (module M00020, partly present)
1) 3-Phospho-D-glycerate <=> 3-Phosphonooxypyruvate. 3-Phospho-D-glycerate + NAD+ <=> 3-Phosphonooxypyruvate + NADH + H+ (R01513, EC 1.1.1.95). Catalysed by D-3-phosphoglycerate dehydrogenase / 2-oxoglutarate reductase: Olsu_0716.
2) 3-Phosphonooxypyruvate <=> O-Phospho-L-serine. O-Phospho-L-serine + 2-Oxoglutarate <=> 3-Phosphonooxypyruvate + L-Glutamate (R04173, EC 2.6.1.52). Catalysed by phosphoserine aminotransferase: Olsu_0717.
3) O-Phospho-L-serine => L-Serine. Reaction R00582. No gene is listed for this step.

## Formaldehyde assimilation, ribulose monophosphate pathway (module M00345, partly present)
1) D-Ribulose 5-phosphate + Formaldehyde <=> D-arabino-Hex-3-ulose 6-phosphate. Reaction R05338. No gene is listed for this step.
2) D-arabino-Hex-3-ulose 6-phosphate <=> D-Fructose 6-phosphate. Reaction R05339. No gene is listed for this step.
3) D-Fructose 6-phosphate <=> D-Fructose 1,6-bisphosphate. ATP + D-Fructose 6-phosphate <=> ADP + D-Fructose 1,6-bisphosphate (R00756, EC 2.7.1.11). Catalysed by ATP-dependent phosphofructokinase / diphosphate-dependent phosphofructokinase: Olsu_0493, Olsu_1178.
4) D-Fructose 1,6-bisphosphate <=> D-Glyceraldehyde 3-phosphate. D-Fructose 1,6-bisphosphate <=> Glycerone phosphate + D-Glyceraldehyde 3-phosphate (R01068, EC 4.1.2.13). Catalysed by fructose-bisphosphate aldolase, class II: Olsu_0063, Olsu_0112, Olsu_0672, Olsu_0682.

## Further reactions
- 3-Methyl-2-oxobutanoic acid <=> L-Valine. L-Valine + 2-Oxoglutarate <=> 3-Methyl-2-oxobutanoic acid + L-Glutamate (R01214, EC 2.6.1.42). Catalysed by branched-chain amino acid aminotransferase: Olsu_1384.
- (S)-3-Methyl-2-oxopentanoic acid <=> L-Isoleucine. L-Isoleucine + 2-Oxoglutarate <=> (S)-3-Methyl-2-oxopentanoic acid + L-Glutamate (R02199, EC 2.6.1.42). Catalysed by branched-chain amino acid aminotransferase: Olsu_1384.
- L-Threonine => 2-Oxobutanoate. L-Threonine <=> 2-Oxobutanoate + Ammonia (R00996, EC 4.3.1.19). Catalysed by threonine dehydratase: Olsu_0071.
- N-(5-Phospho-D-ribosyl)anthranilate <=> 1-(2-Carboxyphenylamino)-1-deoxy-D-ribulose 5-phosphate (R03509, EC 5.3.1.24). Catalysed by phosphoribosylanthranilate isomerase: Olsu_1546.
- Indoleglycerol phosphate => L-Tryptophan. L-Serine + Indoleglycerol phosphate <=> L-Tryptophan + D-Glyceraldehyde 3-phosphate + H2O (R02722, EC 4.2.1.20). Catalysed by tryptophan synthase alpha chain: Olsu_1245.
- Prephenate => Phenylpyruvate. Prephenate <=> Phenylpyruvate + H2O + CO2 (R01373, EC 4.2.1.51). Catalysed by chorismate mutase / prephenate dehydratase: Olsu_0846.
- Phenylpyruvate => L-Phenylalanine. L-Phenylalanine + 2-Oxoglutarate <=> Phenylpyruvate + L-Glutamate (R00694, EC 2.6.1.1, 2.6.1.9). Catalysed by histidinol-phosphate aminotransferase: Olsu_1299; aspartate aminotransferase: Olsu_0095.
- L-Arogenate => L-Phenylalanine. L-Arogenate <=> L-Phenylalanine + H2O + CO2 (R00691, EC 4.2.1.51). Catalysed by chorismate mutase / prephenate dehydratase: Olsu_0846.
- D-Ribose 5-phosphate => 5-Phospho-alpha-D-ribose 1-diphosphate. ATP + D-Ribose 5-phosphate <=> AMP + 5-Phospho-alpha-D-ribose 1-diphosphate (R01049, EC 2.7.6.1). Catalysed by ribose-phosphate pyrophosphokinase: Olsu_1566.
- 3-Methyl-2-oxobutanoic acid => alpha-Isopropylmalate. alpha-Isopropylmalate + CoA <=> Acetyl-CoA + 3-Methyl-2-oxobutanoic acid + H2O (R01213, EC 2.3.3.13). Catalysed by 2-isopropylmalate synthase: Olsu_1545.
- alpha-Isopropylmalate => (2R,3S)-3-Isopropylmalate. (2R,3S)-3-Isopropylmalate <=> alpha-Isopropylmalate (R10170, EC 4.2.1.33). Catalysed by 3-isopropylmalate/(R)-2-methylmalate dehydratase large subunit: Olsu_1544; 3-isopropylmalate/(R)-2-methylmalate dehydratase small subunit: Olsu_1543.
- (2R,3S)-3-Isopropylmalate => 4-Methyl-2-oxopentanoate. (2R,3S)-3-Isopropylmalate + NAD+ <=> 4-Methyl-2-oxopentanoate + CO2 + NADH + H+ (R10052, EC 1.1.1.85). Catalysed by 3-isopropylmalate dehydrogenase: Olsu_1542.
- L-Aspartate <=> Oxaloacetate. L-Aspartate + 2-Oxoglutarate <=> Oxaloacetate + L-Glutamate (R00355, EC 2.6.1.1). Catalysed by aspartate aminotransferase: Olsu_0095.
- L-Glutamate => L-Glutamine. ATP + L-Glutamate + Ammonia <=> ADP + Orthophosphate + L-Glutamine (R00253, EC 6.3.1.2). Catalysed by glutamine synthetase: Olsu_1333, Olsu_1347.
- L-Glutamine => L-Glutamate. 2 L-Glutamate + NADP+ <=> L-Glutamine + 2-Oxoglutarate + NADPH + H+ (R00114, EC 1.4.1.13). Catalysed by glutamate synthase (NADPH) small chain: Olsu_1572.
- L-Serine => Pyruvate. L-Serine <=> Pyruvate + Ammonia (R00220, EC 4.3.1.17, 4.3.1.19). Catalysed by L-serine dehydratase: Olsu_1081; threonine dehydratase: Olsu_0071.
- 2-Oxoglutarate <=> L-Glutamate. L-Alanine + 2-Oxoglutarate <=> Pyruvate + L-Glutamate (R00258, EC 2.6.1.2). Catalysed by alanine-synthesizing transaminase: Olsu_1197.
- (S)-1-Pyrroline-5-carboxylate => L-Proline. L-Proline + NAD+ <=> (S)-1-Pyrroline-5-carboxylate + NADH + H+ (R01248, EC 1.5.1.2). Catalysed by pyrroline-5-carboxylate reductase: Olsu_1090.
- O-Phospho-L-serine => L-Cysteine. O-Phospho-L-serine + Hydrogen sulfide <=> L-Cysteine + Orthophosphate (R07274, EC 2.5.1.47). Catalysed by cysteine synthase: Olsu_1177.
- L-Histidinol => L-Histidine. L-Histidinol + 2 NAD+ + H2O <=> L-Histidine + 2 NADH + 2 H+ (R01158, EC 1.1.1.23). Catalysed by histidinol dehydrogenase: Olsu_1300.
- L-Leucine <=> 4-Methyl-2-oxopentanoate. L-Leucine + 2-Oxoglutarate <=> 4-Methyl-2-oxopentanoate + L-Glutamate (R01090, EC 2.6.1.42). Catalysed by branched-chain amino acid aminotransferase: Olsu_1384.

## Modules complete in this genome
- Cysteine biosynthesis, serine => cysteine (M00021)
- Citrate cycle, first carbon oxidation, oxaloacetate => 2-oxoglutarate (M00010)
- Glycolysis, core module involving three-carbon compounds (M00002)
- PRPP biosynthesis, ribose-5P => PRPP (M00005)
- Pentose phosphate pathway, non-oxidative phase, fructose-6P => ribose-5P (M00007)
- Proline biosynthesis, glutamate => proline (M00015)
- Threonine biosynthesis, aspartate => homoserine => threonine (M00018)
- Leucine biosynthesis, 2-oxoisovalerate => 2-oxoisocaproate (M00432)
- Arginine biosynthesis, ornithine => arginine (M00844)
